Organism: Rattus norvegicus
Category: Metabolic

Description
A triglyceride (TG, triacylglycerol, TAG, or triacylglyceride) is an ester derived from glycerol and three fatty acids. Triglycerides are the main constituents of body fat in humans and other animals, as well as vegetable fat. They are also present in the blood to enable the bidirectional transference of adipose fat and blood glucose from the liver, and are a major component of human skin oils (Wikipedia). De novo biosynthesis of triglycerides is also known as the phosphatidic acid pathway, and it is mainly associated with the liver and adipose tissue. All membrane-localized enzymes are coloured dark green in the image. First, dihydroxyacetone phosphate (or glycerone phosphate) from glycolysis is used by the cytosolic enzyme glycerol-3-phosphate dehydrogenase [NAD(+)] to synthesize sn-glycerol 3-phosphate. Second, the mitochondrial outer membrane enzyme glycerol-3-phosphate acyltransferase esterifies an acyl-group to the sn-1 position of sn-glycerol 3-phosphate to form 1-acyl-sn-glycerol 3-phosphate (lysophosphatidic acid or LPA). The next three steps are localized to the endoplasmic reticulum membrane. The enzyme 1-acyl-sn-glycerol-3-phosphate acyltransferase converts LPA into phosphatidic acid (1,2-diacyl-sn-glycerol 3-phosphate) by esterifying an acyl-group to the sn-2 position of the glycerol backbone. Next, magnesium-dependent phosphatidate phosphatase catalyzes the conversion of phosphatidic acid into diacylglycerol. Last, the enzyme diacylglycerol O-acyltransferase synthesizes triacylglycerol from diacylglycerol and a fatty acyl-CoA.

Proteins
Glycerol-3-phosphate dehydrogenase [NAD(+)] (Gpd1l, D3ZAP9); Glycerol-3-phosphate acyltransferase 2, mitochondrial (Gpat2, D3ZI76); 1-acylglycerol-3-phosphate O-acyltransferase 1; Lipin 2; Diacylglycerol O-acyltransferase 1 (Dgat1, Q9ERM3)

Metabolites
Coenzyme A; DG(18:3(9Z,12Z,15Z)/20:0/0:0); Dihydroxyacetone phosphate; Docosahexaenoyl-CoA; Eicosanoyl-CoA; Glycerol 3-phosphate; Hydrogen Ion; LPA(18:3(9Z,12Z,15Z)/0:0); NAD; NADH; PA(18:3(9Z,12Z,15Z)/20:0); Phosphate; TG(18:3(9Z,12Z,15Z)/20:0/22:6(4Z,7Z,10Z,13Z,16Z,19Z)); Water; alpha-Linolenoyl-CoA

Reactions and transport
1. NADH + Dihydroxyacetone phosphate + Hydrogen Ion => NAD + Glycerol 3-phosphate; catalyst: Glycerol-3-phosphate dehydrogenase [NAD(+)], cytoplasmic (Gpd1l)
2. alpha-Linolenoyl-CoA + Glycerol 3-phosphate => Coenzyme A + LPA(18:3(9Z,12Z,15Z)/0:0); catalyst: Glycerol-3-phosphate acyltransferase 2, mitochondrial (Gpat2)
3. Transport: LPA(18:3(9Z,12Z,15Z)/0:0) [Mitochondrial Outer Membrane] => LPA(18:3(9Z,12Z,15Z)/0:0) [Endoplasmic Reticulum Membrane]
4. Eicosanoyl-CoA + LPA(18:3(9Z,12Z,15Z)/0:0) => Coenzyme A + PA(18:3(9Z,12Z,15Z)/20:0); catalyst: 1-acylglycerol-3-phosphate O-acyltransferase 1
5. Water + PA(18:3(9Z,12Z,15Z)/20:0) => DG(18:3(9Z,12Z,15Z)/20:0/0:0) + Phosphate; catalyst: Lipin 2
6. Docosahexaenoyl-CoA + DG(18:3(9Z,12Z,15Z)/20:0/0:0) => Coenzyme A + TG(18:3(9Z,12Z,15Z)/20:0/22:6(4Z,7Z,10Z,13Z,16Z,19Z)); catalyst: Diacylglycerol O-acyltransferase (Dgat1)

Linked pathways
Glycolysis via Dihydroxyacetone phosphate

Pathway: De Novo Triacylglycerol Biosynthesis TG(18:3(9Z,12Z,15Z)/20:0/22:6(4Z,7Z,10Z,13Z,16Z,19Z)) (SMP0091146, PW092166)